Lactobacillus plantarum strain M92C (Tjmoutinho/Lactobacillus): genome-scale metabolic model of Lactiplantibacillus plantarum
File 1590.596.xml in the GitHub repository Tjmoutinho/Lactobacillus.

The model has 1118 reactions, 1159 metabolites and 772 genes. Metabolites by compartment: cytosol 1057, extracellular 102.
The model file names no subsystems; reactions are grouped by the subsystem or pathway that their identifiers have in BiGG, VMH, KEGG or MetaCyc, so a group may be only a fragment of its pathway.

Subsystems (reactions, genes):
- Reactions with no subsystem: 285, 291
- Transport: 108, 127
- Exchange and demand reactions: 103, 0
- Purine metabolism: 46, 46
- Pyrimidine metabolism: 42, 44
- Glycolysis / Gluconeogenesis: 22, 54
- Arginine and proline metabolism: 21, 23
- Glycine, serine and threonine metabolism: 21, 33
- Cysteine and methionine metabolism: 18, 23
- Fatty acid biosynthesis: 18, 6
- Porphyrin and chlorophyll metabolism: 17, 6
- Galactose metabolism: 16, 23
- Pentose phosphate pathway: 16, 29
- Histidine metabolism: 15, 18
- Amino sugar and nucleotide sugar metabolism: 15, 17
- Alanine, aspartate and glutamate metabolism: 14, 21
- Phenylalanine, tyrosine and tryptophan biosynthesis: 14, 17
- Pentose and glucuronate interconversions: 13, 22
- Pantothenate and CoA biosynthesis: 11, 8
- One carbon pool by folate: 11, 7
- Folate biosynthesis: 10, 8
- Starch and sucrose metabolism: 10, 20
- Terpenoid backbone biosynthesis: 9, 13
- Glycerophospholipid metabolism: 9, 12
- Pyruvate metabolism: 9, 21
- Fructose and mannose metabolism: 9, 13
- Propanoate metabolism: 8, 15
- Riboflavin metabolism: 8, 6
- Thiamine metabolism: 8, 7
- Glyoxylate and dicarboxylate metabolism: 8, 8
- Nicotinate and nicotinamide metabolism: 8, 11
- Peptidoglycan biosynthesis: 7, 6
- Streptomycin biosynthesis: 7, 11
- Lysine biosynthesis: 7, 4
- Vitamin B6 metabolism: 7, 4
- Naphthalene degradation: 7, 9
- Ubiquinone and other terpenoid-quinone biosynthesis: 7, 8
- Anthocyanin biosynthesis: 6, 1
- Sphingolipid metabolism: 5, 4
- beta-Alanine metabolism: 4, 4
- Atrazine degradation: 4, 3
- Steroid biosynthesis: 4, 2
- Retinol metabolism: 4, 8
- Carbon fixation in photosynthetic organisms: 4, 10
- Glutathione metabolism: 4, 5
- Glycerolipid metabolism: 4, 14
- Methane metabolism: 3, 7
- Phenylalanine metabolism: 3, 6
- Phosphonate and phosphinate metabolism: 3, 3
- Taurine and hypotaurine metabolism: 3, 5
- Geraniol degradation: 3, 2
- Lysine degradation: 3, 3
- Aminobenzoate degradation: 3, 2
- Valine, leucine and isoleucine degradation: 3, 1
- superpathway of chorismate metabolism: 3, 2
- Drug metabolism - cytochrome P450: 3, 7
- Tryptophan metabolism: 3, 3
- D-Glutamine and D-glutamate metabolism: 3, 4
- Limonene and pinene degradation: 2, 2
- Ascorbate and aldarate metabolism: 2, 4
- Inositol phosphate metabolism: 2, 1
- Primary bile acid biosynthesis: 2, 4
- Arachidonic acid metabolism: 2, 1
- Ether lipid metabolism: 2, 1
- Polycyclic aromatic hydrocarbon degradation: 2, 2
- Chloroalkane and chloroalkene degradation: 2, 7
- Fatty Acid Degradation: 2, 7
- D-Alanine metabolism: 2, 2
- Carotenoid biosynthesis: 2, 2
- Glycosphingolipid biosynthesis - ganglio series: 2, 2
- Benzoate degradation: 2, 1
- Zeatin biosynthesis: 2, 1
- Drug metabolism - other enzymes: 2, 2
- Tyrosine metabolism: 2, 13
- Biosynthesis of siderophore group nonribosomal peptides: 1, 1
- S-adenosyl-L-methionine cycle I: 1, 1
- superpathway of purines degradation in plants: 1, 1
- homospermidine biosynthesis: 1, 1
- (aminomethyl)phosphonate degradation: 1, 1
- Tropane, piperidine and pyridine alkaloid biosynthesis: 1, 1
- 2-deoxy-D-glucose 6-phosphate degradation: 1, 1
- pyruvate fermentation to opines: 1, 1
- L-proline biosynthesis II (from arginine): 1, 5
- poly(ribitol phosphate) wall teichoic acid biosynthesis I (B. subtilis): 1, 1
- fructan biosynthesis: 1, 3
- glycerol degradation I: 1, 5
- citrate lyase activation: 1, 1
- Clavulanic acid biosynthesis: 1, 2
- Synthesis and degradation of ketone bodies: 1, 2
- Lipoic acid metabolism: 1, 2
- succinoglycan biosynthesis: 1, 3
- Flavone and flavonol biosynthesis: 1, 3
- Butanoate metabolism: 1, 2
- rubber biosynthesis: 1, 1
- Nitrogen metabolism: 1, 1
- sophoraflavanone G biosynthesis: 1, 1
- galactitol degradation: 1, 1
- glycerol degradation V: 1, 5
- heterolactic fermentation: 1, 4
- ATP biosynthesis: 1, 5
- Citrate cycle (TCA cycle): 1, 2
- Lipopolysaccharide biosynthesis: 1, 1
- superpathway of methylglyoxal degradation: 1, 2
- aerobic respiration I (cytochrome c): 1, 1
- dibenzothiophene desulfurization: 1, 3
- lactose degradation II: 1, 1
- Cyanoamino acid metabolism: 1, 1
- ophiobolin F biosynthesis: 1, 3
- Metabolism of xenobiotics by cytochrome P450: 1, 7
- L-methionine salvage from L-homocysteine: 1, 1
- L-lysine biosynthesis V: 1, 2
- Sesquiterpenoid and triterpenoid biosynthesis: 1, 1
- Styrene degradation: 1, 1
- C5-Branched dibasic acid metabolism: 1, 1
- sedoheptulose bisphosphate bypass: 1, 5
- pentose phosphate pathway (oxidative branch) I: 1, 1
- superpathway of pentose and pentitol degradation: 1, 1
- L-leucine degradation I: 1, 0
- superpathway of ergosterol biosynthesis I: 1, 0
- L-isoleucine degradation I: 1, 0
- enterobacterial common antigen biosynthesis: 1, 0

Biomass reaction GramPositiveBiomass auto biomass: 41.2914 ATP + 0.00793966 NAD + 0.00793966 NADP + 0.00793966 CoA + 0.00793966 FAD + 0.00793966 Pyridoxal phosphate + 0.00793966 S-Adenosyl-L-methionine + 0.261005 L-Glutamate + 0.00793966 Heme + 0.00793966 Mn2+ + 0.409331 Glycine + 0.00793966 Zn2+ + 0.267561 L-Alanine + 0.0424026 GTP + 0.323695 L-Lysine + 0.148326 L-Aspartate + 0.00793966 GSH + 0.00793966 Sulfate + 0.193398 L-Arginine + 0.0261242 CTP + 0.261005 L-Glutamine + 0.216753 L-Serine + 0.00793966 TPP + 0.00793966 Cu2+ + 0.113498 L-Methionine + 0.0282247 UTP + 0.00793966 Ca2+ + 0.0544956 L-Tryptophan + 0.176189 L-Phenylalanine + 41.257 H+ + 0.11104 L-Tyrosine + 0.056954 L-Cysteine + 0.00793966 Tetrahydrofolate + 0.00793966 Cl- + 0.34746 L-Leucine + 0.0149425 dATP + 0.00793966 Putrescine + 0.0819482 L-Histidine + 0.161028 L-Proline + 0.148326 L-Asparagine + 0.00793966 Co2+ + 0.307716 L-Valine + 0.186842 L-Threonine + 0.00793966 Calomide + 0.00793966 10-Formyltetrahydrofolate + 0.00793966 K+ + 0.00793966 Riboflavin + 0.0119325 dGTP + 0.00793966 Mg + 0.00793966 Spermidine + 0.270429 L-Isoleucine + 0.00793966 5-Methyltetrahydrofolate + 0.0119325 dCTP + 0.0149425 TTP + 0.00793966 Siroheme + 0.00180606 Bactoprenyl diphosphate + 0.00793966 Fe2+ + 0.00793966 fe3 + 0.00180606 tcam + 0.00793966 ACP + 0.00793966 2-Demethylmenaquinone 8 + 0.00793966 Menaquinone 8 + 0.00858713 phosphatidylethanolamine dioctadecanoyl + 0.00858713 Phosphatidylglycerol dioctadecanoyl + 0.00793966 Ubiquinone-8 + 0.00180606 Peptidoglycan polymer (n subunits) + 0.00180606 glycerol teichoic acid (n=45), linked, unsubstituted + 0.00180606 glycerol teichoic acid (n=45), linked, D-ala substituted + 0.00180606 glycerol teichoic acid (n=45), linked, glucose substituted + 0.00858713 Diisoheptadecanoylphosphatidylethanolamine + 0.00858713 Dianteisoheptadecanoylphosphatidylethanolamine + 0.00858713 Diisoheptadecanoylphosphatidylglycerol + 0.00858713 Dianteisoheptadecanoylphosphatidylglycerol + 0.00180606 Stearoyllipoteichoic acid (n=24), linked, unsubstituted + 0.00180606 Isoheptadecanoyllipoteichoic acid (n=24), linked, unsubstituted + 0.00180606 Anteisoheptadecanoyllipoteichoic acid (n=24), linked, unsubstituted + 0.00180606 Stearoyllipoteichoic acid (n=24), linked, glucose substituted + 0.00180606 Isoheptadecanoyllipoteichoic acid (n=24), linked, glucose substituted + 0.00180606 Anteisoheptadecanoyllipoteichoic acid (n=24), linked, glucose substituted + 0.00180606 Stearoyllipoteichoic acid (n=24), linked, N-acetyl-D-glucosamine + 0.00180606 Isoheptadecanoyllipoteichoic acid (n=24), linked, N-acetyl-D-glucosamine + 0.00180606 Anteisoheptadecanoyllipoteichoic acid (n=24), linked, N-acetyl-D-glucosamine + 0.00180606 Stearoyllipoteichoic acid (n=24), linked, D-alanine substituted + 0.00180606 Isoheptadecanoyllipoteichoic acid (n=24), linked, D-alanine substituted + 0.00180606 Anteisoheptadecanoyllipoteichoic acid (n=24), linked, D-alanine substituted + 0.00858713 Stearoylcardiolipin (B. subtilis) + 0.00858713 Isoheptadecanoylcardiolipin (B. subtilis) + 0.00858713 Anteisoheptadecanoylcardiolipin (B. subtilis) + Protein biosynthesis + DNA replication + RNA transcription => 45.354 H2O + 41.257 ADP + 41.2491 Phosphate + 0.184896 PPi + 0.00793966 Dimethylbenzimidazole + 0.00793966 Cobinamide + Biomass + 0.00793966 apo-ACP + 0.00722423 Peptidoglycan polymer (n-1 subunits)